Glycerophospholipid metabolism in Bacillus thuringiensis serovar konkukian str 97 27 (part 1 of 2)
Subsystem of AGORA2 Bacillus thuringiensis serovar konkukian str 97 27, a genome-scale metabolic model of Bacillus thuringiensis serovar konkukian str 97 27, version 2.01. It holds 191 reactions and 34 genes.

- 14-methyl-hexa-decanoyl-ACP + CoA <=> acyl carrier protein + fa12coa,Anteiso-C17:0 CoA Anteisoheptadecanoyl-CoA in the cytosol. 14-methyl-hexa-decanoyl-ACP[acyl-carrier-protein] transferase (EC 2.3.1.180), encoded by BT9727_3593. MetaNetX MNXR53361.
- 2-methylbutanoyl-CoA(4-) + acyl carrier protein <=> 2-methylbutanoyl-ACP,2-methylbutyryl-ACP + CoA in the cytosol. 2-methylbutanoyl-CoA[acyl-carrier-protein] transferase (EC 2.3.1.180), encoded by BT9727_3593. MetaNetX MNXR53357.
- 12-methyl-tetra-decanoyl-ACP + CoA <=> acyl carrier protein + fa4coa,Anteiso-C15:0 CoA Anteisopentadecanoyl-CoA in the cytosol. 12-methyl-tetra-decanoyl-ACP[acyl-carrier-protein] transferase (EC 2.3.1.180), encoded by BT9727_3593. MetaNetX MNXR53360.
- acyl carrier protein + isobutyryl-CoA(4-) <=> 2-methylpropionyl-ACP,isobutyryl-ACP + CoA in the cytosol. 2-methylpropionyl-CoA[acyl-carrier-protein] transferase (EC 2.3.1.180), encoded by BT9727_3593. MetaNetX MNXR53359.
- 14-methyl-pentadecanoyl-ACP + CoA <=> acyl carrier protein + fa6coa,Iso-C16:0 CoA Isohexadecanoyl-CoA in the cytosol. 14-methyl-pentadecanoyl-ACP[acyl-carrier-protein] transferase (EC 2.3.1.180), encoded by BT9727_3593. MetaNetX MNXR53365.
- 15-methyl-hexa-decanoyl-ACP + CoA <=> acyl carrier protein + fa11coa, Iso-C17:0 CoA Isoheptadecanoyl-CoA in the cytosol. 15-methyl-hexa-decanoyl-ACP[acyl-carrier-protein] transferase (EC 2.3.1.180), encoded by BT9727_3593. MetaNetX MNXR53363.
- 13-methyl-tetra-decanoyl-ACP + CoA <=> acyl carrier protein + fa3coa,Iso-C15:0 CoA Isopentadecanoyl-CoA in the cytosol. 13-methyl-tetra-decanoyl-ACP[acyl-carrier-protein] transferase (EC 2.3.1.180), encoded by BT9727_3593. MetaNetX MNXR53362.
- 12-methyl-tridecanoyl-ACP + CoA <=> acyl carrier protein + fa1coa,Iso-C14:0 CoA Isotetradecanoyl-CoA in the cytosol. 12-methyl-tridecanoyl-ACP[acyl-carrier-protein] transferase (EC 2.3.1.180), encoded by BT9727_3593. MetaNetX MNXR53364.
- acyl carrier protein + Isovaleryl-CoA <=> 3-methylbutanoyl-ACP,isovaleryl-ACP + CoA in the cytosol. 3-methylbutanoyl-CoA[acyl-carrier-protein] transferase (EC 2.3.1.180), encoded by BT9727_3593. MetaNetX MNXR53358.
- CoA + Palmitoyl-ACP (n-C16:0ACP) <=> acyl carrier protein + Palmitoyl-CoA (n-C16:0CoA) in the cytosol. hexadecanoyl-ACP[acyl-carrier-protein] transferase (EC 2.3.1.180), encoded by BT9727_3593. MetaNetX MNXR78083.
- CoA + Octadecanoyl-ACP (n-C18:0ACP) <=> acyl carrier protein + Stearoyl-CoA (n-C18:0CoA) in the cytosol. stearyl-ACP[acyl-carrier-protein] transferase (EC 2.3.1.180), encoded by BT9727_3593. MetaNetX MNXR53368.
- CoA + Myristoyl-ACP (n-C14:0ACP) <=> acyl carrier protein + Tetradecanoyl-CoA (n-C14:0CoA) in the cytosol. tetradecanoyl-ACP[acyl-carrier-protein] transferase (EC 2.3.1.180), encoded by BT9727_3593. MetaNetX MNXR53366.
- 1-tetradecanoyl-sn-glycerol 3-phosphate + Tetradecanoyl-CoA (n-C14:0CoA) => CoA + 1,2-ditetradecanoyl-sn-glycerol 3-phosphate in the cytosol. myristoyl-1-acylglycerol-3-phosphate O-acyltransferase (EC 2.3.1.51), encoded by BT9727_0193 or BT9727_2026. MetaNetX MNXR94333.
- CTP + H+ + 1,2-ditetradecanoyl-sn-glycerol 3-phosphate => CDP-1,2-ditetradecanoylglycerol + Diphosphate in the cytosol. CDP-diacylglycerol synthetase (n-C14:0) (EC 2.7.7.41), encoded by BT9727_3563. MetaNetX MNXR82152.
- CDP-1,2-ditetradecanoylglycerol + Glycerol 3-phosphate => CMP + H+ + Phosphatidylglycerophosphate (ditetradecanoyl, n-C14:0) in the cytosol. Phosphatidylglycerol synthase (n-C14:0) (EC 2.7.8.5), encoded by BT9727_3523. MetaNetX MNXR69693.
- H2O + Phosphatidylglycerophosphate (ditetradecanoyl, n-C14:0) => Phosphatidylglycerol (ditetradecanoyl, n-C14:0) + phosphate in the cytosol. phosphatidylglycerol phosphate phosphatase (n-C14:0) (EC 3.1.3.27), encoded by BT9727_4494 or BT9727_2092 or BT9727_1181. MetaNetX MNXR94243.
- 2 Phosphatidylglycerol (ditetradecanoyl, n-C14:0) <=> cardiolipin (tetratetradecanoyl, n-C14:0) + Glycerol in the cytosol. myristoyl-cardiolipin synthase (EC 2.7.8.-), encoded by BT9727_0536 or BT9727_1642 or BT9727_1870 or BT9727_5030 or BT9727_1094. MetaNetX MNXR94338.
- 2 Phosphatidylglycerol (dihexadecanoyl, n-C16:0) <=> cardiolipin (tetrahexadecanoyl, n-C16:0) + Glycerol in the cytosol. palmitoyl-cardiolipin synthase (EC 2.7.8.-), encoded by BT9727_1642 or BT9727_0536 or BT9727_1870 or BT9727_1094 or BT9727_5030. MetaNetX MNXR80553.
- 2 Phosphatidylglycerol (dioctadecanoyl, n-C18:0) <=> cardiolipin (tetraoctadecanoyl, n-C18:0) + Glycerol in the cytosol. stearoyl-cardiolipin synthase (EC 2.7.8.-), encoded by BT9727_1642 or BT9727_0536 or BT9727_1870 or BT9727_1094 or BT9727_5030. MetaNetX MNXR80555.
- 2 Phosphatidylglycerol (12-methyl-tetradecanoyl, anteiso-C15) <=> cardiolipin (12-methyl-tetradecanoyl, anteiso-C15) + Glycerol in the cytosol. anteisopentadecanoyl-cardiolipin synthase (EC 2.7.8.-), encoded by BT9727_1642 or BT9727_0536 or BT9727_5030 or BT9727_1094 or BT9727_1870. MetaNetX MNXR80560.
- 2 Phosphatidylglycerol (14-methyl-hexadecanoyl, anteiso-C17) <=> cardiolipin (14-methyl-hexadecanoyl, anteiso-C17) + Glycerol in the cytosol. anteisoheptadecanoyl-cardiolipin synthase (EC 2.7.8.-), encoded by BT9727_1870 or BT9727_5030 or BT9727_1094 or BT9727_0536 or BT9727_1642. MetaNetX MNXR80557.
- 2 Phosphatidylglycerol (12-methyltridecanoyl, iso-C14) <=> cardiolipin (12-methyl-tridecanoyl, iso-C14) + Glycerol in the cytosol. isotetradecanoyl-cardiolipin synthase (EC 2.7.8.-), encoded by BT9727_1870 or BT9727_5030 or BT9727_1094 or BT9727_0536 or BT9727_1642. MetaNetX MNXR80558.
- 2 Phosphatidylglycerol (13-methyltetradecanoyl, iso-C15) <=> cardiolipin (13-methyl-tetradecanoyl, iso-C15) + Glycerol in the cytosol. isopentadecanoyl-cardiolipin synthase (EC 2.7.8.-), encoded by BT9727_1870 or BT9727_5030 or BT9727_1094 or BT9727_0536 or BT9727_1642. MetaNetX MNXR80559.
- 2 Phosphatidylglycerol (14-methylpentadecanoyl, iso-C16) <=> cardiolipin (14-methyl-pentadecanoyl, iso-C16) + Glycerol in the cytosol. isohexadecanoyl-cardiolipin synthase (EC 2.7.8.-), encoded by BT9727_5030 or BT9727_1094 or BT9727_1870 or BT9727_1642 or BT9727_0536. MetaNetX MNXR80561.
- 2 Phosphatidylglycerol (15-methyl-hexadecanoyl, iso-C17) <=> cardiolipin (15-methyl-hexadecanoyl, iso-C17) + Glycerol in the cytosol. isoheptadecanoyl-cardiolipin synthase (EC 2.7.8.-), encoded by BT9727_0536 or BT9727_1642 or BT9727_1870 or BT9727_1094 or BT9727_5030. MetaNetX MNXR80556.
- ATP + Glycerol => ADP + Glycerol 3-phosphate + H+ in the cytosol. Glycerol Kinase (EC 2.7.1.30), encoded by BT9727_0947. Rhea 21647; KEGG R00847; MetaNetX MNXR100348.
- Dodecanoyl-ACP (n-C12:0ACP) + Glycerol 3-phosphate => 1-acyl-sn-glycerol 3-phosphate(2-) + acyl carrier protein in the cytosol. glycerol-3-phosphate acyltransferase (C12:0) (EC 2.3.1.15), encoded by BT9727_3594 and BT9727_3361. MetaNetX MNXR55513.
- 1-acyl-sn-glycerol 3-phosphate(2-) + Dodecanoyl-ACP (n-C12:0ACP) => acyl carrier protein + 1,2-didodecanoyl-sn-glycerol 3-phosphate in the cytosol. 1-tetradecanoyl-sn-glycerol 3-phosphate O-acyltransferase (n-C12:0) (EC 2.3.1.51), encoded by BT9727_2026 or BT9727_0193. MetaNetX MNXR68311.
- CTP + H+ + 1,2-didodecanoyl-sn-glycerol 3-phosphate => CDP-1,2-didodecanoylglycerol + Diphosphate in the cytosol. CDP-diacylglycerol synthetase (n-C12:0) (EC 2.7.7.41), encoded by BT9727_3563. MetaNetX MNXR68647.
- CDP-1,2-didodecanoylglycerol + Glycerol 3-phosphate => CMP + H+ + Phosphatidylglycerophosphate (didodecanoyl, n-C12:0) in the cytosol. Phosphatidylglycerol synthase (n-C12:0) (EC 2.7.8.5), encoded by BT9727_3523. MetaNetX MNXR69692.
- H2O + Phosphatidylglycerophosphate (didodecanoyl, n-C12:0) => Phosphatidylglycerol (didodecanoyl, n-C12:0) + phosphate in the cytosol. phosphatidylglycerol phosphate phosphatase (n-C14:0) (EC 3.1.3.27), encoded by BT9727_4494 or BT9727_1181 or BT9727_2092. MetaNetX MNXR69680.
- CDP-1,2-didodecanoylglycerol + L-serine => CMP + H+ + phosphatidylserine (didodecanoyl, n-C12:0) in the cytosol. Phosphatidylserine syntase (n-C12:0) (EC 2.7.8.8), encoded by BT9727_0880 or BT9727_1299. MetaNetX MNXR69812.
- H+ + phosphatidylserine (didodecanoyl, n-C12:0) => CO2 + phosphatidylethanolamine (didodecanoyl, n-C12:0) in the cytosol. Phosphatidylserine decarboxylase (n-C12:0) (EC 4.1.1.65), encoded by BT9727_4073. MetaNetX MNXR84034.
- 1-acyl-sn-glycerol 3-phosphate(2-) + H2O => laurate + Glycerol 3-phosphate + H+ in the cytosol. Lysophospholipase L1 (2-acylglycerophosphotidate, n-C12:0) (EC 3.1.1.5), encoded by BT9727_1701 or BT9727_4492. MetaNetX MNXR3269.
- Glycerol 3-phosphate + Myristoyl-ACP (n-C14:0ACP) => 1-tetradecanoyl-sn-glycerol 3-phosphate + acyl carrier protein in the cytosol. glycerol-3-phosphate acyltransferase (C14:0) (EC 2.3.1.15), encoded by BT9727_3361 and BT9727_3594. MetaNetX MNXR69065.
- 1-tetradecanoyl-sn-glycerol 3-phosphate + Myristoyl-ACP (n-C14:0ACP) => acyl carrier protein + 1,2-ditetradecanoyl-sn-glycerol 3-phosphate in the cytosol. 1-tetradecanoyl-sn-glycerol 3-phosphate O-acyltransferase (n-C14:0) (EC 2.3.1.51), encoded by BT9727_2026 or BT9727_0193. MetaNetX MNXR81582.
- 1-tetradecanoyl-sn-glycerol 3-phosphate + H2O => Glycerol 3-phosphate + H+ + tetradecanoate (n-C14:0) in the cytosol. Lysophospholipase L1 (2-acylglycerophosphotidate, n-C14:0) (EC 3.1.1.5), encoded by BT9727_1701 or BT9727_4492. MetaNetX MNXR3270.
- Glycerol 3-phosphate + cis-tetradec-7-enoyl-[acyl-carrier protein] (n-C14:1) => 1-tetradec-7-enoyl-sn-glycerol 3-phosphate + acyl carrier protein in the cytosol. glycerol-3-phosphate acyltransferase (C14:1) (EC 2.3.1.15), encoded by BT9727_3594 and BT9727_3361. MetaNetX MNXR69066.
- 1-tetradec-7-enoyl-sn-glycerol 3-phosphate + cis-tetradec-7-enoyl-[acyl-carrier protein] (n-C14:1) => acyl carrier protein + 1,2-ditetradec-7-enoyl-sn-glycerol 3-phosphate in the cytosol. 1-tetradec-7-enoyl-sn-glycerol 3-phosphate O-acyltransferase (n-C14:1) (EC 2.3.1.51), encoded by BT9727_2026 or BT9727_0193. MetaNetX MNXR68313.
- CTP + H+ + 1,2-ditetradec-7-enoyl-sn-glycerol 3-phosphate => CDP-1,2-ditetradec-7-enoylglycerol + Diphosphate in the cytosol. CDP-diacylglycerol synthetase (n-C14:1) (EC 2.7.7.41), encoded by BT9727_3563. MetaNetX MNXR68649.
- CDP-1,2-ditetradec-7-enoylglycerol + Glycerol 3-phosphate => CMP + H+ + Phosphatidylglycerophosphate (ditetradec-7-enoyl, n-C14:1) in the cytosol. Phosphatidylglycerol synthase (n-C14:1) (EC 2.7.8.5), encoded by BT9727_3523. MetaNetX MNXR69694.
- H2O + Phosphatidylglycerophosphate (ditetradec-7-enoyl, n-C14:1) => Phosphatidylglycerol (ditetradec-7-enoyl, n-C14:1) + phosphate in the cytosol. phosphatidylglycerol phosphate phosphatase (n-C14:1) (EC 3.1.3.27), encoded by BT9727_2092 or BT9727_1181 or BT9727_4494. MetaNetX MNXR94244.
- CDP-1,2-ditetradec-7-enoylglycerol + L-serine => CMP + H+ + phosphatidylserine (ditetradec-7-enoyl, n-C14:1) in the cytosol. Phosphatidylserine syntase (n-C14:1) (EC 2.7.8.8), encoded by BT9727_0880 or BT9727_1299. MetaNetX MNXR69814.
- H+ + phosphatidylserine (ditetradec-7-enoyl, n-C14:1) => CO2 + phosphatidylethanolamine (ditetradec-7-enoyl, n-C14:1) in the cytosol. Phosphatidylserine decarboxylase (n-C14:1) (EC 4.1.1.65), encoded by BT9727_4073. MetaNetX MNXR94266.
- 1-tetradec-7-enoyl-sn-glycerol 3-phosphate + H2O => Glycerol 3-phosphate + H+ + tetradecenoate (n-C14:1) in the cytosol. Lysophospholipase L1 (2-acylglycerophosphotidate, n-C14:1) (EC 3.1.1.5), encoded by BT9727_4492 or BT9727_1701. MetaNetX MNXR69333.
- Glycerol 3-phosphate + Palmitoyl-ACP (n-C16:0ACP) => 1-hexadecanoyl-sn-glycerol 3-phosphate + acyl carrier protein in the cytosol. glycerol-3-phosphate acyltransferase (C16:0) (EC 2.3.1.15), encoded by BT9727_3361 and BT9727_3594. MetaNetX MNXR69067.
- 1-hexadecanoyl-sn-glycerol 3-phosphate + Palmitoyl-CoA (n-C16:0CoA) => CoA + 1,2-dihexadecanoyl-sn-glycerol 3-phosphate in the cytosol. palmitoyl-1-acylglycerol-3-phosphate O-acyltransferase (EC 2.3.1.51), encoded by BT9727_2026 or BT9727_0193. MetaNetX MNXR94332.
- CTP + H+ + 1,2-dihexadecanoyl-sn-glycerol 3-phosphate => CDP-1,2-dihexadecanoylglycerol + Diphosphate in the cytosol. CDP-diacylglycerol synthetase (n-C16:0) (EC 2.7.7.41), encoded by BT9727_3563. MetaNetX MNXR82153.
- CDP-1,2-dihexadecanoylglycerol + Glycerol 3-phosphate => CMP + H+ + Phosphatidylglycerophosphate (dihexadecanoyl, n-C16:0) in the cytosol. Phosphatidylglycerol synthase (n-C16:0) (EC 2.7.8.5), encoded by BT9727_3523. MetaNetX MNXR69695.
- H2O + Phosphatidylglycerophosphate (dihexadecanoyl, n-C16:0) => Phosphatidylglycerol (dihexadecanoyl, n-C16:0) + phosphate in the cytosol. phosphatidylglycerol phosphate phosphatase (n-C16:0) (EC 3.1.3.27), encoded by BT9727_1181 or BT9727_2092 or BT9727_4494. MetaNetX MNXR69683.
- CDP-1,2-dihexadecanoylglycerol + L-serine => CMP + H+ + phosphatidylserine (dihexadecanoyl, n-C16:0) in the cytosol. Phosphatidylserine syntase (n-C16:0) (EC 2.7.8.8), encoded by BT9727_0880 or BT9727_1299. MetaNetX MNXR69815.
- H+ + phosphatidylserine (dihexadecanoyl, n-C16:0) => CO2 + phosphatidylethanolamine (dihexadecanoyl, n-C16:0) in the cytosol. Phosphatidylserine decarboxylase (n-C16:0) (EC 4.1.1.65), encoded by BT9727_4073. MetaNetX MNXR69804.
- 1-hexadecanoyl-sn-glycerol 3-phosphate + Palmitoyl-ACP (n-C16:0ACP) => acyl carrier protein + 1,2-dihexadecanoyl-sn-glycerol 3-phosphate in the cytosol. 1-hexadecanoyl-sn-glycerol 3-phosphate O-acyltransferase (n-C16:0) (EC 2.3.1.51), encoded by BT9727_2026 or BT9727_0193. MetaNetX MNXR81583.
- 1-hexadecanoyl-sn-glycerol 3-phosphate + H2O => Glycerol 3-phosphate + H+ + Hexadecanoate (n-C16:0) in the cytosol. Lysophospholipase L1 (2-acylglycerophosphotidate, n-C16:0) (EC 3.1.1.5), encoded by BT9727_4492 or BT9727_1701. MetaNetX MNXR69334.
- Glycerol 3-phosphate + cis-hexadec-9-enoyl-[acyl-carrier protein] (n-C16:1) => 1-hexadec-9-enoyl-sn-glycerol 3-phosphate + acyl carrier protein in the cytosol. glycerol-3-phosphate acyltransferase (C16:1) (EC 2.3.1.15), encoded by BT9727_3361 and BT9727_3594. MetaNetX MNXR82925.
- 1-hexadec-9-enoyl-sn-glycerol 3-phosphate + cis-hexadec-9-enoyl-[acyl-carrier protein] (n-C16:1) => acyl carrier protein + 1,2-dihexadec-9-enoyl-sn-glycerol 3-phosphate in the cytosol. 1-hexadec-7-enoyl-sn-glycerol 3-phosphate O-acyltransferase (n-C16:1) (EC 2.3.1.51), encoded by BT9727_2026 or BT9727_0193. MetaNetX MNXR81585.
- CTP + H+ + 1,2-dihexadec-9-enoyl-sn-glycerol 3-phosphate => CDP-1,2-dihexadec-9-enoylglycerol + Diphosphate in the cytosol. CDP-diacylglycerol synthetase (n-C16:1) (EC 2.7.7.41), encoded by BT9727_3563. MetaNetX MNXR68652.
- CDP-1,2-dihexadec-9-enoylglycerol + Glycerol 3-phosphate => CMP + H+ + Phosphatidylglycerophosphate (dihexadec-9-enoyl, n-C16:1) in the cytosol. Phosphatidylglycerol synthase (n-C16:1) (EC 2.7.8.5), encoded by BT9727_3523. MetaNetX MNXR69697.
- H2O + Phosphatidylglycerophosphate (dihexadec-9-enoyl, n-C16:1) => Phosphatidylglycerol (dihexadec-9-enoyl, n-C16:1) + phosphate in the cytosol. phosphatidylglycerol phosphate phosphatase (n-C16:1) (EC 3.1.3.27), encoded by BT9727_1181 or BT9727_2092 or BT9727_4494. MetaNetX MNXR69685.
- CDP-1,2-dihexadec-9-enoylglycerol + L-serine => CMP + H+ + phosphatidylserine (dihexadec-9-enoyl, n-C16:1) in the cytosol. Phosphatidylserine syntase (n-C16:1) (EC 2.7.8.8), encoded by BT9727_1299 or BT9727_0880. MetaNetX MNXR69816.
- H+ + phosphatidylserine (dihexadec-9-enoyl, n-C16:1) => CO2 + phosphatidylethanolamine (dihexadec-9enoyl, n-C16:1) in the cytosol. Phosphatidylserine decarboxylase (n-C16:1) (EC 4.1.1.65), encoded by BT9727_4073. MetaNetX MNXR84036.
- 1-hexadec-9-enoyl-sn-glycerol 3-phosphate + H2O => Glycerol 3-phosphate + H+ + Hexadecenoate (n-C16:1) in the cytosol. Lysophospholipase L1 (2-acylglycerophosphotidate, n-C16:1) (EC 3.1.1.5), encoded by BT9727_4492 or BT9727_1701. MetaNetX MNXR80380.
- Glycerol 3-phosphate + Octadecanoyl-ACP (n-C18:0ACP) => 1-octadecanoyl-sn-glycerol 3-phosphate + acyl carrier protein in the cytosol. glycerol-3-phosphate acyltransferase (C18:0) (EC 2.3.1.15), encoded by BT9727_3594 and BT9727_3361. MetaNetX MNXR82926.
- 1-octadecanoyl-sn-glycerol 3-phosphate + Stearoyl-CoA (n-C18:0CoA) => CoA + 1,2-dioctadecanoyl-sn-glycerol 3-phosphate in the cytosol. stearoyl-1-acylglycerol-3-phosphate O-acyltransferase (EC 2.3.1.51), encoded by BT9727_2026 or BT9727_0193. MetaNetX MNXR94334.
- CTP + H+ + 1,2-dioctadecanoyl-sn-glycerol 3-phosphate => CDP-1,2-dioctadecanoylglycerol + Diphosphate in the cytosol. CDP-diacylglycerol synthetase (n-C18:0) (EC 2.7.7.41), encoded by BT9727_3563. MetaNetX MNXR82154.
- CDP-1,2-dioctadecanoylglycerol + Glycerol 3-phosphate => CMP + H+ + Phosphatidylglycerophosphate (dioctadecanoyl, n-C18:0) in the cytosol. Phosphatidylglycerol synthase (n-C18:0) (EC 2.7.8.5), encoded by BT9727_3523. MetaNetX MNXR69698.
- H2O + Phosphatidylglycerophosphate (dioctadecanoyl, n-C18:0) => Phosphatidylglycerol (dioctadecanoyl, n-C18:0) + phosphate in the cytosol. phosphatidylglycerol phosphate phosphatase (n-C18:0) (EC 3.1.3.27), encoded by BT9727_1181 or BT9727_2092 or BT9727_4494. MetaNetX MNXR69686.
- CDP-1,2-dioctadecanoylglycerol + L-serine => CMP + H+ + phosphatidylserine (dioctadecanoyl, n-C18:0) in the cytosol. Phosphatidylserine syntase (n-C18:0) (EC 2.7.8.8), encoded by BT9727_1299 or BT9727_0880. MetaNetX MNXR69817.
- H+ + phosphatidylserine (dioctadecanoyl, n-C18:0) => CO2 + phosphatidylethanolamine (dioctadecanoyl, n-C18:0) in the cytosol. Phosphatidylserine decarboxylase (n-C18:0) (EC 4.1.1.65), encoded by BT9727_4073. MetaNetX MNXR69806.
- 1-octadecanoyl-sn-glycerol 3-phosphate + Octadecanoyl-ACP (n-C18:0ACP) => acyl carrier protein + 1,2-dioctadecanoyl-sn-glycerol 3-phosphate in the cytosol. 1-octadecanoyl-sn-glycerol 3-phosphate O-acyltransferase (n-C18:0) (EC 2.3.1.51), encoded by BT9727_2026 or BT9727_0193. MetaNetX MNXR81586.
- 1-octadecanoyl-sn-glycerol 3-phosphate + H2O => Glycerol 3-phosphate + H+ + octadecanoate (n-C18:0) in the cytosol. Lysophospholipase L1 (2-acylglycerophosphotidate, n-C18:0) (EC 3.1.1.5), encoded by BT9727_4492 or BT9727_1701. MetaNetX MNXR69336.
- Glycerol 3-phosphate + cis-octadec-11-enoyl-[acyl-carrier protein] (n-C18:1) => 1-octadec-11-enoyl-sn-glycerol 3-phosphate + acyl carrier protein in the cytosol. glycerol-3-phosphate acyltransferase (C18:1) (EC 2.3.1.15), encoded by BT9727_3594 and BT9727_3361. MetaNetX MNXR82928.
- 1-octadec-11-enoyl-sn-glycerol 3-phosphate + cis-octadec-11-enoyl-[acyl-carrier protein] (n-C18:1) => acyl carrier protein + 1,2-dioctadec-11-enoyl-sn-glycerol 3-phosphate in the cytosol. 1-octadec-7-enoyl-sn-glycerol 3-phosphate O-acyltransferase (n-C18:1) (EC 2.3.1.51), encoded by BT9727_2026 or BT9727_0193. MetaNetX MNXR81588.
- CTP + H+ + 1,2-dioctadec-11-enoyl-sn-glycerol 3-phosphate => CDP-1,2-dioctadec-11-enoylglycerol + Diphosphate in the cytosol. CDP-diacylglycerol synthetase (n-C18:1) (EC 2.7.7.41), encoded by BT9727_3563. MetaNetX MNXR68654.
- CDP-1,2-dioctadec-11-enoylglycerol + Glycerol 3-phosphate => CMP + H+ + Phosphatidylglycerophosphate (dioctadec-11-enoyl, n-C18:1) in the cytosol. Phosphatidylglycerol synthase (n-C18:1) (EC 2.7.8.5), encoded by BT9727_3523. MetaNetX MNXR69699.
- H2O + Phosphatidylglycerophosphate (dioctadec-11-enoyl, n-C18:1) => Phosphatidylglycerol (dioctadec-11-enoyl, n-C18:1) + phosphate in the cytosol. phosphatidylglycerol phosphate phosphatase (n-C18:1) (EC 3.1.3.27), encoded by BT9727_4494 or BT9727_2092 or BT9727_1181. MetaNetX MNXR69687.
- CDP-1,2-dioctadec-11-enoylglycerol + L-serine => CMP + H+ + phosphatidylserine (dioctadec-11-enoyl, n-C18:1) in the cytosol. Phosphatidylserine syntase (n-C18:1) (EC 2.7.8.8), encoded by BT9727_0880 or BT9727_1299. MetaNetX MNXR69818.
- H+ + phosphatidylserine (dioctadec-11-enoyl, n-C18:1) => CO2 + phosphatidylethanolamine (dioctadec-11-enoyl, n-C18:1) in the cytosol. Phosphatidylserine decarboxylase (n-C18:1) (EC 4.1.1.65), encoded by BT9727_4073. MetaNetX MNXR69807.
- 1-octadec-11-enoyl-sn-glycerol 3-phosphate + H2O => Glycerol 3-phosphate + H+ + octadecenoate (n-C18:1) in the cytosol. Lysophospholipase L1 (2-acylglycerophosphotidate, n-C18:1) (EC 3.1.1.5), encoded by BT9727_4492 or BT9727_1701. MetaNetX MNXR69337.
- fa4coa,Anteiso-C15:0 CoA Anteisopentadecanoyl-CoA + Glycerol 3-phosphate + H+ => 1-anteisopentadecanoyl-sn-glycerol 3-phosphate (12-methyl-tetradecanoyl, anteiso-C15) + CoA in the cytosol. anteisopentadecanoyl-glycerol-3-phosphate O-acyltransferase (EC 2.3.1.15), encoded by BT9727_3361 and BT9727_3594. MetaNetX MNXR28666.
- 1-anteisopentadecanoyl-sn-glycerol 3-phosphate (12-methyl-tetradecanoyl, anteiso-C15) + fa4coa,Anteiso-C15:0 CoA Anteisopentadecanoyl-CoA => CoA + H+ + 1,2-dianteisopentadecanoyl-sn-glycerol 3-phosphate (12-methyl-tetradecanoyl, anteiso-C15) in the cytosol. anteisopentadecanoyl-1-acylglycerol-3-phosphate O-acyltransferase (EC 2.3.1.51), encoded by BT9727_0193 or BT9727_2026. MetaNetX MNXR28675.
- CTP + H+ + 1,2-dianteisopentadecanoyl-sn-glycerol 3-phosphate (12-methyl-tetradecanoyl, anteiso-C15) => CDP-1,2-dianteisopentadecanoylglycerol (12-methyl-tetradecanoyl, anteiso-C15) + Diphosphate in the cytosol. anteisopentadecanoyl-phosphatidate cytidylyltransferase (EC 2.7.7.41), encoded by BT9727_3563. MetaNetX MNXR80505.
- CDP-1,2-dianteisopentadecanoylglycerol (12-methyl-tetradecanoyl, anteiso-C15) + Glycerol 3-phosphate => CMP + H+ + Phosphatidylglycerophosphate (12-methyl-tetradecanoyl, anteiso-C15) in the cytosol. anteisopentadecanoyl-CDPdiacylglycerolsn-glycerol-3-phosphate 3-phosphatidyltransferase (EC 2.7.8.5), encoded by BT9727_3523. MetaNetX MNXR28720.
- H2O + Phosphatidylglycerophosphate (12-methyl-tetradecanoyl, anteiso-C15) => Phosphatidylglycerol (12-methyl-tetradecanoyl, anteiso-C15) + phosphate in the cytosol. anteisopentadecanoyl-Phosphatidylglycerophosphate phosphohydrolase (EC 3.1.3.27), encoded by BT9727_2092 or BT9727_1181 or BT9727_4494. MetaNetX MNXR28726.
- CDP-1,2-dianteisopentadecanoylglycerol (12-methyl-tetradecanoyl, anteiso-C15) + L-serine => CMP + H+ + Phosphatidylserine (12-methyl-tetradecanoyl, anteiso-C15) in the cytosol. anteisopentadecanoyl-CDPdiacylglycerol-serine O-phosphatidyltransferase (EC 2.7.8.8), encoded by BT9727_1299 or BT9727_0880. MetaNetX MNXR28687.
- H+ + Phosphatidylserine (12-methyl-tetradecanoyl, anteiso-C15) => CO2 + Phosphatidylethanolamine (12-methyl-tetradecanoyl, anteiso-C15) in the cytosol. anteisopentadecanoyl-phosphatidylserine decarboxylase (EC 4.1.1.65), encoded by BT9727_4073. MetaNetX MNXR28693.
- fa12coa,Anteiso-C17:0 CoA Anteisoheptadecanoyl-CoA + Glycerol 3-phosphate => 1-anteisoheptadecanoyl-sn-glycerol 3-phosphate (14-methyl-hexadecanoyl, anteiso-C17) + CoA in the cytosol. anteisoheptadecanoyl-glycerol-3-phosphate O-acyltransferase (EC 2.3.1.15), encoded by BT9727_3361 and BT9727_3594. MetaNetX MNXR28663.
- 1-anteisoheptadecanoyl-sn-glycerol 3-phosphate (14-methyl-hexadecanoyl, anteiso-C17) + fa12coa,Anteiso-C17:0 CoA Anteisoheptadecanoyl-CoA => CoA + 1,2-dianteisoheptadecanoyl-sn-glycerol 3-phosphate (14-methyl-hexadecanoyl, anteiso-C17) in the cytosol. anteisoheptadecanoyl-1-acylglycerol-3-phosphate O-acyltransferase (EC 2.3.1.51), encoded by BT9727_0193 or BT9727_2026. MetaNetX MNXR28671.
- CTP + H+ + 1,2-dianteisoheptadecanoyl-sn-glycerol 3-phosphate (14-methyl-hexadecanoyl, anteiso-C17) => CDP-1,2-dianteisoheptadecanoylglycerol (14-methyl-hexadecanoyl, anteiso-C17) + Diphosphate in the cytosol. anteisoheptadecanoyl-phosphatidate cytidylyltransferase (EC 2.7.7.41), encoded by BT9727_3563. MetaNetX MNXR80502.
- CDP-1,2-dianteisoheptadecanoylglycerol (14-methyl-hexadecanoyl, anteiso-C17) + Glycerol 3-phosphate => CMP + H+ + Phosphatidylglycerophosphate (14-methyl-hexadecanoyl, anteiso-C17) in the cytosol. anteisoheptadecanoyl-CDPdiacylglycerolsn-glycerol-3-phosphate 3-phosphatidyltransferase (EC 2.7.8.5), encoded by BT9727_3523. MetaNetX MNXR28717.
- H2O + Phosphatidylglycerophosphate (14-methyl-hexadecanoyl, anteiso-C17) => Phosphatidylglycerol (14-methyl-hexadecanoyl, anteiso-C17) + phosphate in the cytosol. anteisoheptadecanoyl-Phosphatidylglycerophosphate phosphohydrolase (EC 3.1.3.27), encoded by BT9727_4494 or BT9727_1181 or BT9727_2092. MetaNetX MNXR28723.
- CDP-1,2-dianteisoheptadecanoylglycerol (14-methyl-hexadecanoyl, anteiso-C17) + L-serine => CMP + H+ + Phosphatidylserine (14-methyl-hexadecanoyl, anteiso-C17) in the cytosol. anteisoheptadecanoyl-CDPdiacylglycerol-serine O-phosphatidyltransferase (EC 2.7.8.8), encoded by BT9727_0880 or BT9727_1299. MetaNetX MNXR28684.
- H+ + Phosphatidylserine (14-methyl-hexadecanoyl, anteiso-C17) => CO2 + Phosphatidylethanolamine (14-methyl-hexadecanoyl, anteiso-C17) in the cytosol. anteisoheptadecanoyl-phosphatidylserine decarboxylase (EC 4.1.1.65), encoded by BT9727_4073. MetaNetX MNXR28690.
- H2O + 1,2-dianteisoheptadecanoyl-sn-glycerol 3-phosphate (14-methyl-hexadecanoyl, anteiso-C17) => 1,2-Dianteisoheptadecanoyl-sn-glycerol + phosphate in the cytosol. anteisoheptadecanoyl-phosphatidic acid phosphatase (EC 3.1.3.4), no gene assigned. MetaNetX MNXR28696.
- 1,2-Dianteisoheptadecanoyl-sn-glycerol + UDPglucose <=> H+ + Monoglucosyl-1,2 dianteisoheptadecanoylglycerol + UDP in the cytosol. anteisoheptadecanoyl-UDP-glucosyltransferase (monoglucosyl), encoded by BT9727_0426. MetaNetX MNXR80529.
- Monoglucosyl-1,2 dianteisoheptadecanoylglycerol + UDPglucose <=> Diglucosyl-1,2 dianteisoheptadecanoylglycerol + H+ + UDP in the cytosol. anteisoheptadecanoyl-UDP-glucosyltransferase (diglucosyl), encoded by BT9727_0426. MetaNetX MNXR80520.